SRR9220244.asm1 (Gibbons-Lab/2021_microbiome_course_data): Nitrogen metabolism
Organism: an organism or community that the file does not name
26 reactions and 31 genes.
The model file names no subsystems; reactions are grouped by the subsystem or pathway that their identifiers have in BiGG, VMH, KEGG or MetaCyc, so a group may be only a fragment of its pathway.

1. 4-(2-Aminoethyl)-1,2-benzenediol:oxygen oxidoreductase(deaminating)(flavin-containing) (42A12BOOXpp), EC 1.4.3.21, 1.4.3.4, 1.4.9.2, 1.4.99.4
   Dopamine + H2O + O2 -> 3,4-Dihydroxyphenylacetaldehyde + Hydrogen peroxide + Ammonium  (periplasm)
   Rhea 27946, 27947; KEGG R04300; MetaNetX MNXR94989

2. Allantoinase (ALLTN), EC 3.5.2.5
   Allantoin + H2O -> Allantoate + H+  (cytosol)
   Genes: k141_200_3
   Rhea 30819, 30820; MetaNetX MNXR95769

3. Allantoate amidinohydrolase (ALLTAMH2)
   Allantoate + H2O + 2 H+ -> CO2 + Ammonium + S-ureidoglycine  (cytosol)
   Genes: k141_95_17

4. Ureidoglycine aminohydrolase (UGCIAMH)
   H2O + S-ureidoglycine -> Ammonium + (-)-Ureidoglycolate  (cytosol)
   Genes: k141_95_18

5. Ureidoglycolate hydrolase (UGLYCH), EC 3.5.1.116, 3.5.3.19
   H2O + 2 H+ + (-)-Ureidoglycolate -> CO2 + Glyoxylate + 2 Ammonium  (cytosol)
   Genes: k141_200_9
   Rhea 19809, 19810; KEGG R00469; MetaNetX MNXR105091

6. Carbamate kinase (CBMKr), EC 2.7.2.2
   ATP + CO2 + Ammonium <-> ADP + Carbamoyl phosphate + 2 H+  (cytosol)
   Genes: k141_89_65 or k141_95_12
   Rhea 10152, 10153; KEGG R00150; MetaNetX MNXR96482

7. Cyanate aminohydrolase (CYNTAH), EC 4.2.1.104
   Cyanate + 3 H+ + Bicarbonate -> 2 CO2 + Ammonium  (cytosol)
   Rhea 11120, 11121; KEGG R10079; MetaNetX MNXR138188

8. Carboxylic acid dissociation (H2CO3D)
   CO2 + H2O <-> Carbonic acid  (cytosol)
   Genes: k141_245_11
   MetaNetX MNXR138493

9. NADH:flavorubredoxin oxidoreductase (NHFRBO), EC 1.7.1.14
   H+ + NADH + 2 Nitric oxide -> H2O + Nitrous oxide + NAD+  (cytosol)
   Genes: k141_64_49 and k141_64_50
   Rhea 29607, 29608; KEGG R02492; MetaNetX MNXR101954

10. Nitrate reductase (Ubiquinol-8) (NO3R1bpp)
   Nitrate [periplasm] + Ubiquinol-8 [cytosol] -> H2O [periplasm] + Nitrite [periplasm] + Ubiquinone-8 [cytosol]
   Genes: (k141_130_11 and k141_130_12 and k141_130_15) or (k141_130_11 and k141_130_12 and k141_130_13 and k141_130_14 and k141_130_15)
   Rhea 29123, 29124; MetaNetX MNXR101987

11. Nitrite Reductase (Ubiquinole-8, periplasm) (NTRIR3pp)
   2 H+ [periplasm] + Nitrite [periplasm] + 3 Ubiquinol-8 [cytosol] -> 2 H2O [periplasm] + Ammonium [periplasm] + 3 Ubiquinone-8 [cytosol]
   Genes: (k141_39_131 and k141_39_132 and k141_39_134) or (k141_39_131 and k141_39_132 and k141_39_133 and k141_39_134)
   Rhea 29155, 29156; MetaNetX MNXR102064

12. Nitrite Reductase (Menaquinole-8, periplasm) (NTRIR4pp)
   2 H+ [periplasm] + 3 Menaquinol 8 [cytosol] + Nitrite [periplasm] -> 2 H2O [periplasm] + 3 Menaquinone 8 [cytosol] + Ammonium [periplasm]
   Genes: (k141_39_131 and k141_39_132 and k141_39_134) or (k141_39_131 and k141_39_132 and k141_39_133 and k141_39_134)
   Rhea 29163, 29164; MetaNetX MNXR102065

13. Nitrate reductase (Menaquinol-8) (periplasm) (NO3R2bpp), EC 1.7.99.4
   Menaquinol 8 [cytosol] + Nitrate [periplasm] -> H2O [periplasm] + Menaquinone 8 [cytosol] + Nitrite [periplasm]
   Genes: (k141_130_11 and k141_130_12 and k141_130_15) or (k141_130_11 and k141_130_12 and k141_130_15 and k141_130_16)
   MetaNetX MNXR101989

14. Nitric oxide dioxygenase (NODOx), EC 1.14.12.17
   NADH + 2 Nitric oxide + 2 O2 -> H+ + NAD+ + 2 Nitrate  (cytosol)
   Genes: k141_268_33
   Rhea 19469, 19470; KEGG R05724; MetaNetX MNXR101996

15. Ferredoxin-nitrate reductase (NAR_syn), EC 1.7.7.2
   2 Reduced ferredoxin + 2 H+ + Nitrate -> 2 Oxidized ferredoxin + H2O + Nitrite  (cytosol)
   Genes: k141_146_4
   KEGG R00791; MetaNetX MNXR101913

16. Nitrite Reductase (NADPH) (NTRIR2y), EC 1.7.1.4
   5 H+ + 3 NADPH + Nitrite -> 2 H2O + 3 NADP+ + Ammonium  (cytosol)
   Genes: k141_182_28
   Rhea 24632, 24633; KEGG R00789; MetaNetX MNXR102063

17. Nitrite reductase (NADH) (NTRIRx)
   4 H+ + 3 NADH + Nitrite -> H2O + 3 NAD+ + Ammonium hydroxide  (cytosol)
   Genes: k141_182_28
   MetaNetX MNXR102068

18. Nitrite reductase (NADPH) (NTRIRy), EC 1.7.1.4
   4 H+ + 3 NADPH + Nitrite -> H2O + 3 NADP+ + Ammonium hydroxide  (cytosol)
   Genes: k141_182_28
   MetaNetX MNXR102069

19. Nitrate reductase (NADH) (NITR), EC 1.7.1.1, 1.7.1.2
   H+ + NADH + Nitrate -> H2O + NAD+ + Nitrite  (cytosol)
   Genes: k141_144_24 or k141_64_111
   Rhea 17913, 17914; KEGG R00794; MetaNetX MNXR101964

20. Nitrate reductase (Cytochrome c) periplasmic (NO3R3pp)
   2 Ferrocytochrome C [cytosol] + 4 H+ [cytosol] + Nitrate [cytosol] -> 2 Ferricytochrome c [cytosol] + H2O [cytosol] + 2 H+ [periplasm] + Nitrite [cytosol]
   Genes: (k141_61_10 and k141_61_11) or (k141_61_10 and k141_61_11 and k141_61_8)
   MetaNetX MNXR138656

21. Nitric oxide dioxygenase (NODOy), EC 1.14.12.17
   NADPH + 2 Nitric oxide + 2 O2 -> H+ + NADP+ + 2 Nitrate  (cytosol)
   Genes: k141_268_33
   Rhea 19465, 19466; KEGG R05725; MetaNetX MNXR101997

22. Tyramine:oxygen oxidoreductase(deaminating)(flavin-containing) (periplasm) (TYROXDApp), EC 1.4.3.21, 1.4.3.22, 1.4.3.4, 1.4.9.2, 1.4.99.4
   H2O + O2 + Tyramine -> 4-Hydroxyphenylacetaldehyde + Hydrogen peroxide + Ammonium  (periplasm)
   Rhea 30591, 30592; KEGG R02382; MetaNetX MNXR104996

23. Urea carboxylase (UREASE), EC 6.3.4.6
   ATP + Bicarbonate + Urea <-> ADP + Allophanate + H+ + Phosphate  (cytosol)
   Genes: k141_260_57
   Rhea 20896, 20897; KEGG R00774; MetaNetX MNXR105149

24. Allophanate hydrolase (ALPHNH), EC 3.5.1.54
   Allophanate + H2O + 3 H+ -> 2 CO2 + 2 Ammonium  (cytosol)
   Genes: k141_260_56 or k141_260_57 or (k141_260_56 and k141_260_57)
   Rhea 19029, 19030; KEGG R00005; MetaNetX MNXR95786

25. Glutamate dehydrogenase (NAD) (GDH1), EC 1.4.1.2, 1.4.1.3, 1.4.1.4
   L-Glutamate + H2O + NAD+ <-> 2-Oxoglutarate + 2 H+ + NADH + Ammonia  (cytosol)
   Genes: k141_90_70
   Rhea 15133, 15134; KEGG R00243; MetaNetX MNXR100085

26. L-glutamate ferredoxin oxidoreductase (GLMS_syn), EC 1.4.7.1
   2-Oxoglutarate + 2 Reduced ferredoxin + L-Glutamine + 2 H+ -> 2 Oxidized ferredoxin + 2 L-Glutamate  (cytosol)
   Genes: k141_68_11
   KEGG R00021; MetaNetX MNXR100245